Pathway: Phenylalanine, tyrosine and tryptophan biosynthesis - Pteropus vampyrus (Indian flying fox)
KEGG pathway pgig00400
Organism: Pteropus vampyrus (Indian flying fox) (Eukaryotes > Animals > Mammals > Chiroptera)
Genes are placed on KEGG's reference pathway by orthology. The organism may not use every step.
Class: Metabolism > Amino acid metabolism

Reactions
Phenylpyruvate <=> L-Phenylalanine. L-Phenylalanine + 2-Oxoglutarate <=> Phenylpyruvate + L-Glutamate (R00694, EC 2.6.1.1, 2.6.1.5). Catalysed by tyrosine aminotransferase: TAT (120593876); aspartate aminotransferase, cytoplasmic: GOT1L1 (120595601), GOT1 (120609222); aspartate aminotransferase, mitochondrial: GOT2 (120623009).
3-(4-Hydroxyphenyl)pyruvate <=> L-Tyrosine. L-Tyrosine + 2-Oxoglutarate <=> 3-(4-Hydroxyphenyl)pyruvate + L-Glutamate (R00734, EC 2.6.1.1, 2.6.1.5). Catalysed by tyrosine aminotransferase: TAT; aspartate aminotransferase, cytoplasmic: GOT1L1, GOT1; aspartate aminotransferase, mitochondrial: GOT2.
L-Phenylalanine => Phenylpyruvate. L-Phenylalanine + H2O + Oxygen <=> Phenylpyruvate + Ammonia + Hydrogen peroxide (R00689, EC 1.4.3.2). Catalysed by L-amino-acid oxidase: 120607388, IL4I1 (120615521).
L-Phenylalanine => L-Tyrosine. Tetrahydrobiopterin + L-Phenylalanine + Oxygen <=> Dihydrobiopterin + L-Tyrosine + H2O (R01795, EC 1.14.16.1). Catalysed by phenylalanine-4-hydroxylase: PAH (120614954).
L-Tyrosine => 3-(4-Hydroxyphenyl)pyruvate. L-Tyrosine + H2O + Oxygen <=> 3-(4-Hydroxyphenyl)pyruvate + Ammonia + Hydrogen peroxide (R00729, EC 1.4.3.2). Catalysed by L-amino-acid oxidase: 120607388, IL4I1.
